One subsystem of 658661.0 (lanl/friendlyNets), a genome-scale metabolic model of Parabacteroides sp. D25: 13 reactions and 7 genes.
The model file names no subsystems; reactions are grouped by the subsystem or pathway that their identifiers have in BiGG, VMH, KEGG or MetaCyc, so a group may be only a fragment of its pathway.

- 2-C-methyl-D-erythritol4-phosphate + NADP <=> NADPH + H+ + 1-deoxy-D-xylulose5-phosphate in the cytosol. 1-Deoxy-D-xylulose-5-phosphate isomeroreductase (EC 1.1.1.267), encoded by EKN27010.1.
- CTP + 2-C-methyl-D-erythritol4-phosphate => PPi + 4--cytidine5-diphospho-2-C-methyl-D-erythritol in the cytosol. CTP: 2-C-Methyl-D-erythritol 4-phosphate cytidylyltransferase (EC 2.7.7.60), encoded by EKN26477.1.
- 4--cytidine5-diphospho-2-C-methyl-D-erythritol + ATP => ADP + H+ + 2-phospho-4--cytidine5-diphospho-2-C-methyl-D-erythritol in the cytosol. ATP:4-(Cytidine 5'-diphospho)-2-C-methyl-D-erythritol 2-phosphotransferase (EC 2.7.1.148), encoded by EKN32344.1.
- 2-phospho-4--cytidine5-diphospho-2-C-methyl-D-erythritol <=> 2-C-methyl-D-erythritol2-4-cyclodiphosphate + CMP in the cytosol. 2-Phospho-4-(cytidine 5'-diphospho)-2-C-methyl-D-erythritol CMP-lyase (cyclizing) (EC 4.6.1.12), encoded by EKN26608.1.
- 2 H+ + 2-C-methyl-D-erythritol2-4-cyclodiphosphate + 2 Reducedferredoxin => H2O + 1-Hydroxy-2-methyl-2-butenyl 4-diphosphate + 2 Oxidizedferredoxin in the cytosol. (E)-4-hydroxy-3-methylbut-2-en-1-yl-diphosphate:oxidized ferredoxinoxidoreductase (hydrating) (EC 1.17.7.1), no gene assigned.
- 1-Hydroxy-2-methyl-2-butenyl 4-diphosphate + NADH + H+ => H2O + NAD + DMAPP in the cytosol. 1-hydroxy-2-methyl-2-(E)-butenyl 4-diphosphate reductase (dmpp) (EC 1.17.1.2), encoded by EKN28141.1.
- Isopentenyldiphosphate <=> DMAPP in the cytosol. Isopentenyl-diphosphate delta3-delta2-isomerase (EC 5.3.3.2), encoded by EKN30840.1.
- Isopentenyldiphosphate + DMAPP => Geranyldiphosphate + PPi + H+ in the cytosol. Dimethylallyl-diphosphate:isopentenyl-diphosphate (EC 2.5.1.1), no gene assigned.
- Isopentenyldiphosphate + Geranyldiphosphate => PPi + H+ + Farnesyldiphosphate in the cytosol. Geranyl-diphosphate:isopentenyl-diphosphate geranyltrans-transferase (EC 2.5.1.10), no gene assigned.
- Isopentenyldiphosphate + Farnesyldiphosphate => Geranylgeranyl diphosphate + PPi + H+ in the cytosol. trans,trans-Farnesyl-diphosphate:isopentenyl-diphosphate farnesyltranstransferase (EC 2.5.1.29), encoded by EKN28145.1.
- 4 Isopentenyldiphosphate + Farnesyldiphosphate => 4 PPi + 4 H+ + all-trans-Heptaprenyl diphosphate in the cytosol. (2E,6E)-farnesyl-diphosphate:isopentenyl-diphosphate farnesyltranstransferase (adding 4 isopentenyl units) (EC 2.5.1.30), no gene assigned.
- NADPH + H+ + 1-Hydroxy-2-methyl-2-butenyl 4-diphosphate => H2O + NADP + Isopentenyldiphosphate in the cytosol. isopentenyl-diphosphate:NAD(P)+ oxidoreductase (EC 1.17.1.2), encoded by EKN28141.1.
- 7 Isopentenyldiphosphate + trans,trans,cis-Geranylgeranyl diphosphate => 7 PPi + 7 H+ + Bactoprenyl diphosphate in the cytosol. (2E,6E)-farnesyl-diphosphate:isopentenyl-diphosphate cistransferase (adding 8 isopentenyl units) (EC 2.5.1.31), no gene assigned.

Subsystem: Terpenoid backbone biosynthesis